One subsystem of AGORA 1.03 Fusobacterium nucleatum subsp. animalis D11, a genome-scale metabolic model of Fusobacterium nucleatum subsp. animalis D11: 110 reactions and 86 genes.

- 1,5-Diaminopentane [cytosol] → 1,5-Diaminopentane [extracellular space]. 1,5-Diaminopentane (cadaverine) export, no gene assigned.
- acetoacetate [extracellular space] + H+ [extracellular space] ⇌ acetoacetate [cytosol] + H+ [cytosol]. Acetoacetate Transport via Proton Symport, encoded by 556264.3.peg.533.
- N-acetyl-D-glucosamine [extracellular space] + Phosphoenolpyruvate [cytosol] → N-acetyl-D-glucosamine 6-phosphate(2-) [cytosol] + pyruvate [cytosol]. N-Acetyl-D-glucosamine transport via PEP:Pyr PTS, encoded by 556264.3.peg.1019 and 556264.3.peg.1646 and 556264.3.peg.1647 and 556264.3.peg.1657.
- H+ [extracellular space] + pyruvate [extracellular space] ⇌ H+ [cytosol] + pyruvate [cytosol]. Transport of Pyruvate Reversible via Proton Symport, no gene assigned.
- acetate [extracellular space] + H+ [extracellular space] ⇌ acetate [cytosol] + H+ [cytosol]. Acetate Reversible Transport via Proton Symport, no gene assigned.
- L-alanyl-L-aspartate [extracellular space] + ATP [cytosol] + H2O [cytosol] → ADP [cytosol] + L-alanyl-L-aspartate [cytosol] + H+ [cytosol] + phosphate [cytosol]. L-alanyl-L-aspartate transport via ABC system, encoded by (556264.3.peg.1134 and 556264.3.peg.1135 and 556264.3.peg.1136 and 556264.3.peg.1137 and 556264.3.peg.1139 and 556264.3.peg.798) or 556264.3.peg.1305 or (556264.3.peg.165 and 556264.3.peg.167) or (556264.3.peg.1670 and 556264.3.peg.1673) or (556264.3.peg.2135 and 556264.3.peg.2138) or 556264.3.peg.665 or 556264.3.peg.999.
- L-alanyl-L-glutamine [extracellular space] + ATP [cytosol] + H2O [cytosol] → ADP [cytosol] + L-alanyl-L-glutamine [cytosol] + H+ [cytosol] + phosphate [cytosol]. L-alanyl-L-glutamine transport via ABC system, encoded by (556264.3.peg.1134 and 556264.3.peg.1135 and 556264.3.peg.1136 and 556264.3.peg.1137 and 556264.3.peg.1139 and 556264.3.peg.798) or 556264.3.peg.1305 or (556264.3.peg.165 and 556264.3.peg.167) or (556264.3.peg.1670 and 556264.3.peg.1673) or (556264.3.peg.2135 and 556264.3.peg.2138) or 556264.3.peg.665 or 556264.3.peg.999.
- L-alanyl-L-glutamate [extracellular space] + ATP [cytosol] + H2O [cytosol] → ADP [cytosol] + L-alanyl-L-glutamate [cytosol] + H+ [cytosol] + phosphate [cytosol]. L-alanyl-L-glutamate transport via ABC system, encoded by (556264.3.peg.1134 and 556264.3.peg.1135 and 556264.3.peg.1136 and 556264.3.peg.1137 and 556264.3.peg.1139 and 556264.3.peg.798) or 556264.3.peg.1305 or (556264.3.peg.165 and 556264.3.peg.167) or (556264.3.peg.1670 and 556264.3.peg.1673) or (556264.3.peg.2135 and 556264.3.peg.2138) or 556264.3.peg.665 or 556264.3.peg.999.
- L-alanylglycine [extracellular space] + ATP [cytosol] + H2O [cytosol] → ADP [cytosol] + L-alanylglycine [cytosol] + H+ [cytosol] + phosphate [cytosol]. L-alanylglycine transport via ABC system, encoded by (556264.3.peg.1134 and 556264.3.peg.1135 and 556264.3.peg.1136 and 556264.3.peg.1137 and 556264.3.peg.1139 and 556264.3.peg.798) or 556264.3.peg.1305 or (556264.3.peg.165 and 556264.3.peg.167) or (556264.3.peg.1670 and 556264.3.peg.1673) or (556264.3.peg.2135 and 556264.3.peg.2138) or 556264.3.peg.665 or 556264.3.peg.999.
- L-alanyl-L-histidine [extracellular space] + ATP [cytosol] + H2O [cytosol] → ADP [cytosol] + L-alanyl-L-histidine [cytosol] + H+ [cytosol] + phosphate [cytosol]. L-alanyl-L-histidine transport via ABC system, encoded by (556264.3.peg.1134 and 556264.3.peg.1135 and 556264.3.peg.1136 and 556264.3.peg.1137 and 556264.3.peg.1139 and 556264.3.peg.798) or 556264.3.peg.1305 or (556264.3.peg.165 and 556264.3.peg.167) or (556264.3.peg.1670 and 556264.3.peg.1673) or (556264.3.peg.2135 and 556264.3.peg.2138) or 556264.3.peg.665 or 556264.3.peg.999.
- L-alanyl-L-leucine [extracellular space] + ATP [cytosol] + H2O [cytosol] → ADP [cytosol] + L-alanyl-L-leucine [cytosol] + H+ [cytosol] + phosphate [cytosol]. L-alanyl-L-leucine transport via ABC system, encoded by (556264.3.peg.1134 and 556264.3.peg.1135 and 556264.3.peg.1136 and 556264.3.peg.1137 and 556264.3.peg.1139 and 556264.3.peg.798) or 556264.3.peg.1305 or (556264.3.peg.165 and 556264.3.peg.167) or (556264.3.peg.1670 and 556264.3.peg.1673) or (556264.3.peg.2135 and 556264.3.peg.2138) or 556264.3.peg.665 or 556264.3.peg.999.
- L-alanyl-L-threonine [extracellular space] + ATP [cytosol] + H2O [cytosol] → ADP [cytosol] + L-alanyl-L-threonine [cytosol] + H+ [cytosol] + phosphate [cytosol]. L-alanyl-L-threonine transport via ABC system, encoded by (556264.3.peg.1134 and 556264.3.peg.1135 and 556264.3.peg.1136 and 556264.3.peg.1137 and 556264.3.peg.1139 and 556264.3.peg.798) or 556264.3.peg.1305 or (556264.3.peg.165 and 556264.3.peg.167) or (556264.3.peg.1670 and 556264.3.peg.1673) or (556264.3.peg.2135 and 556264.3.peg.2138) or 556264.3.peg.665 or 556264.3.peg.999.
- L-alanine [extracellular space] + H+ [extracellular space] ⇌ L-alanine [cytosol] + H+ [cytosol]. L-Alanine Reversible Transport via Proton Symport, no gene assigned.
- L-argininium(1+) [extracellular space] + H+ [extracellular space] → L-argininium(1+) [cytosol] + H+ [cytosol]. L arginine transport in via proton symport, no gene assigned.
- L-argininium(1+) [extracellular space] + Ornithine [cytosol] ⇌ L-argininium(1+) [cytosol] + Ornithine [extracellular space]. Y+Lat2 Utilized Transport, encoded by 556264.3.peg.1206 or 556264.3.peg.294 or 556264.3.peg.477.
- L-asparagine [extracellular space] + H+ [extracellular space] ⇌ L-asparagine [cytosol] + H+ [cytosol]. L-asparagine reversible transport via proton symport, no gene assigned.
- L-aspartate(1-) [extracellular space] + H+ [extracellular space] ⇌ L-aspartate(1-) [cytosol] + H+ [cytosol]. L-aspartate reversible transport via proton symport, no gene assigned.
- (R)-3-hydroxybutyrate [extracellular space] ⇌ (R)-3-hydroxybutyrate [cytosol]. Transport of (R)-3-hydroxybutanoate [extraorganism-cytosol](passive), encoded by 556264.3.peg.2172.
- ATP [cytosol] + Biotin [extracellular space] + H2O [cytosol] → ADP [cytosol] + Biotin [cytosol] + H+ [cytosol] + phosphate [cytosol]. Biotin transport via ABC system, no gene assigned.
- butanol [extracellular space] + H+ [extracellular space] ⇌ butanol [cytosol] + H+ [cytosol]. Butanol transport via proton symport, reversible, no gene assigned.
- butyrate [extracellular space] + H+ [extracellular space] ⇌ butyrate [cytosol] + H+ [cytosol]. Butyrate Transport via Proton Symport, Reversible, encoded by 556264.3.peg.533.
- ATP [cytosol] + calcium(2+) [extracellular space] + H2O [cytosol] → ADP [cytosol] + calcium(2+) [cytosol] + H+ [cytosol] + phosphate [cytosol]. calcium transport via ABC system (EC 3.6.3, 3.6.3.8), no gene assigned.
- ATP [cytosol] + Cadmium [cytosol] + H2O [cytosol] → ADP [cytosol] + Cadmium [extracellular space] + H+ [cytosol] + phosphate [cytosol]. cadmium transport out via ABC system (EC 3.6.3.3, 3.6.3.46), encoded by 556264.3.peg.1553 or 556264.3.peg.1838.
- ATP [cytosol] + L-cysteinylglycine [extracellular space] + H2O [cytosol] → ADP [cytosol] + L-cysteinylglycine [cytosol] + H+ [cytosol] + phosphate [cytosol]. L-cysteinylglycine transport via ABC system, encoded by (556264.3.peg.1134 and 556264.3.peg.1135 and 556264.3.peg.1136 and 556264.3.peg.1137 and 556264.3.peg.1139 and 556264.3.peg.798) or 556264.3.peg.1305 or (556264.3.peg.165 and 556264.3.peg.167) or (556264.3.peg.1670 and 556264.3.peg.1673) or (556264.3.peg.2135 and 556264.3.peg.2138) or 556264.3.peg.665 or 556264.3.peg.999.
- CO2 [extracellular space] ⇌ CO2 [cytosol]. CO2 Transporter via Diffusion, no gene assigned.
- Co2+ [cytosol] ⇌ Co2+ [extracellular space]. cobalt transport in/out via permease (no H+), encoded by 556264.3.peg.1737.
- chromate [cytosol] + H+ [extracellular space] ⇌ chromate [extracellular space] + H+ [cytosol]. chromate transport out via proton antiport, encoded by 556264.3.peg.1582 and 556264.3.peg.1583.
- L-cysteine [extracellular space] + H+ [extracellular space] ⇌ L-cysteine [cytosol] + H+ [cytosol]. L-cysteine reversible transport via proton symport, no gene assigned.
- ATP [cytosol] + 2-deoxy-D-ribose [extracellular space] + H2O [cytosol] → ADP [cytosol] + 2-deoxy-D-ribose [cytosol] + H+ [cytosol] + phosphate [cytosol]. Deoxyribose transport via ABC system, encoded by 556264.3.peg.504.
- H+ [extracellular space] + (R)-lactate [extracellular space] ⇌ H+ [cytosol] + (R)-lactate [cytosol]. D-Lactate Transport via Proton Symport, no gene assigned.
- etha [extracellular space] + H+ [extracellular space] → Ethanolamine [cytosol] + H+ [cytosol]. Ethanolamine transport in via proton symport, encoded by 556264.3.peg.1182.
- ATP [cytosol] + Fe2+ [extracellular space] + H2O [cytosol] → ADP [cytosol] + Fe2+ [cytosol] + H+ [cytosol] + phosphate [cytosol]. iron (II) transport via ABC system, encoded by 556264.3.peg.1973.
- ATP [cytosol] + Fe3+ [extracellular space] + H2O [cytosol] → ADP [cytosol] + Fe3+ [cytosol] + H+ [cytosol] + phosphate [cytosol]. iron (III) transport via ABC system (EC 3.6.3.30), no gene assigned.
- ATP [cytosol] + 2 Citrate [extracellular space] + Fe3+ [extracellular space] + H2O [cytosol] → ADP [cytosol] + 2 Citrate [cytosol] + Fe3+ [cytosol] + H+ [cytosol] + phosphate [cytosol]. iron (III) dicitrate transport via ABC system, encoded by 556264.3.peg.2129 and 556264.3.peg.2131.
- Formate [extracellular space] + H+ [extracellular space] ⇌ Formate [cytosol] + H+ [cytosol]. formate transport in via proton symport, no gene assigned.
- D-Fructose [extracellular space] + Phosphoenolpyruvate [cytosol] → D-Fructose 1-phosphate [cytosol] + pyruvate [cytosol]. D-fructose transport via PEP:Pyr PTS, encoded by 556264.3.peg.1646 and 556264.3.peg.1647 and 556264.3.peg.1657 and 556264.3.peg.494.
- Fumarate [extracellular space] + H+ [extracellular space] ⇌ Fumarate [cytosol] + H+ [cytosol]. fumarate reversible transport via symport, no gene assigned.
- ATP [cytosol] + D-Galactose [extracellular space] + H2O [cytosol] → ADP [cytosol] + D-Galactose [cytosol] + H+ [cytosol] + phosphate [cytosol]. D-galactose transport via ABC system (EC 3.6.3.17), encoded by 556264.3.peg.151 and 556264.3.peg.152 and 556264.3.peg.153.
- glycolaldehyde [extracellular space] ⇌ glycolaldehyde [cytosol]. Glycoaldehydye reversible transport, no gene assigned.
- L-glutamine [extracellular space] + H+ [extracellular space] ⇌ L-glutamine [cytosol] + H+ [cytosol]. L-glutamine reversible transport via proton symport, no gene assigned.
- L-glutamine [extracellular space] + Sodium [extracellular space] → L-glutamine [cytosol] + Sodium [cytosol]. Transport of L-Glutamine  via Sodium Symport, Reversible, encoded by 556264.3.peg.479.
- 4-Aminobutanoate [cytosol] + L-glutamate(1-) [extracellular space] ⇌ 4-Aminobutanoate [extracellular space] + L-glutamate(1-) [cytosol]. 4-aminobutyrate/glutamate antiport, encoded by 556264.3.peg.790.
- L-glutamate(1-) [extracellular space] + H+ [extracellular space] ⇌ L-glutamate(1-) [cytosol] + H+ [cytosol]. L-glutamate transport via proton symport, reversible, encoded by 556264.3.peg.2098 or 556264.3.peg.233.
- Glutarate [extracellular space] + H+ [extracellular space] ⇌ Glutarate [cytosol] + H+ [cytosol]. Glutarate transport via proton symport, reversible, no gene assigned.
- ATP [cytosol] + Glycyl-L-asparagine [extracellular space] + H2O [cytosol] → ADP [cytosol] + Glycyl-L-asparagine [cytosol] + H+ [cytosol] + phosphate [cytosol]. Glycyl-L-asparagine transport via ABC system, encoded by (556264.3.peg.1134 and 556264.3.peg.1135 and 556264.3.peg.1136 and 556264.3.peg.1137 and 556264.3.peg.1139 and 556264.3.peg.798) or 556264.3.peg.1305 or (556264.3.peg.165 and 556264.3.peg.167) or (556264.3.peg.1670 and 556264.3.peg.1673) or (556264.3.peg.2135 and 556264.3.peg.2138) or 556264.3.peg.665 or 556264.3.peg.999.
- ATP [cytosol] + Glycyl-L-aspartate [extracellular space] + H2O [cytosol] → ADP [cytosol] + Glycyl-L-aspartate [cytosol] + H+ [cytosol] + phosphate [cytosol]. Glycyl-L-aspartate transport via ABC system, encoded by (556264.3.peg.1134 and 556264.3.peg.1135 and 556264.3.peg.1136 and 556264.3.peg.1137 and 556264.3.peg.1139 and 556264.3.peg.798) or 556264.3.peg.1305 or (556264.3.peg.165 and 556264.3.peg.167) or (556264.3.peg.1670 and 556264.3.peg.1673) or (556264.3.peg.2135 and 556264.3.peg.2138) or 556264.3.peg.665 or 556264.3.peg.999.
- ATP [cytosol] + Gly-Cys [extracellular space] + H2O [cytosol] → ADP [cytosol] + Gly-Cys [cytosol] + H+ [cytosol] + phosphate [cytosol]. Gly-Cys ABC transporter, encoded by (556264.3.peg.1134 and 556264.3.peg.1135 and 556264.3.peg.1136 and 556264.3.peg.1137 and 556264.3.peg.1139 and 556264.3.peg.798) or 556264.3.peg.1305 or (556264.3.peg.165 and 556264.3.peg.167) or (556264.3.peg.1670 and 556264.3.peg.1673) or (556264.3.peg.2135 and 556264.3.peg.2138) or 556264.3.peg.665 or 556264.3.peg.999.
- Glycerol [cytosol] ⇌ Glycerol [extracellular space]. Glycerol Transport via Channel, encoded by 556264.3.peg.559.
- ATP [cytosol] + Glycyl-L-glutamine [extracellular space] + H2O [cytosol] → ADP [cytosol] + Glycyl-L-glutamine [cytosol] + H+ [cytosol] + phosphate [cytosol]. Glycyl-L-glutamine transport via ABC system, encoded by (556264.3.peg.1134 and 556264.3.peg.1135 and 556264.3.peg.1136 and 556264.3.peg.1137 and 556264.3.peg.1139 and 556264.3.peg.798) or 556264.3.peg.1305 or (556264.3.peg.165 and 556264.3.peg.167) or (556264.3.peg.1670 and 556264.3.peg.1673) or (556264.3.peg.2135 and 556264.3.peg.2138) or 556264.3.peg.665 or 556264.3.peg.999.
- ATP [cytosol] + Glycyl-L-glutamate [extracellular space] + H2O [cytosol] → ADP [cytosol] + Glycyl-L-glutamate [cytosol] + H+ [cytosol] + phosphate [cytosol]. Glycyl-L-glutamate transport via ABC system, encoded by (556264.3.peg.1134 and 556264.3.peg.1135 and 556264.3.peg.1136 and 556264.3.peg.1137 and 556264.3.peg.1139 and 556264.3.peg.798) or 556264.3.peg.1305 or (556264.3.peg.165 and 556264.3.peg.167) or (556264.3.peg.1670 and 556264.3.peg.1673) or (556264.3.peg.2135 and 556264.3.peg.2138) or 556264.3.peg.665 or 556264.3.peg.999.
- Glycylleucine [extracellular space] + H+ [extracellular space] → Glycylleucine [cytosol] + H+ [cytosol]. Transport of Glycylleucine by the Apical Pept1 Amino Acid Transporters, encoded by (556264.3.peg.1134 and 556264.3.peg.1135 and 556264.3.peg.1136 and 556264.3.peg.1137 and 556264.3.peg.1139 and 556264.3.peg.798) or 556264.3.peg.1305 or (556264.3.peg.165 and 556264.3.peg.167) or (556264.3.peg.1670 and 556264.3.peg.1673) or (556264.3.peg.2135 and 556264.3.peg.2138) or 556264.3.peg.665 or 556264.3.peg.999.
- ATP [cytosol] + Glycyl-L-methionine [extracellular space] + H2O [cytosol] → ADP [cytosol] + Glycyl-L-methionine [cytosol] + H+ [cytosol] + phosphate [cytosol]. Glycyl-L-methionine transport via ABC system, encoded by (556264.3.peg.1134 and 556264.3.peg.1135 and 556264.3.peg.1136 and 556264.3.peg.1137 and 556264.3.peg.1139 and 556264.3.peg.798) or 556264.3.peg.1305 or (556264.3.peg.165 and 556264.3.peg.167) or (556264.3.peg.1670 and 556264.3.peg.1673) or (556264.3.peg.2135 and 556264.3.peg.2138) or 556264.3.peg.665 or 556264.3.peg.999.
- ATP [cytosol] + Glycylphenylalanine [extracellular space] + H2O [cytosol] → ADP [cytosol] + Glycylphenylalanine [cytosol] + H+ [cytosol] + phosphate [cytosol]. Glycyl-L-phenylalanine transport via ABC system, encoded by (556264.3.peg.1134 and 556264.3.peg.1135 and 556264.3.peg.1136 and 556264.3.peg.1137 and 556264.3.peg.1139 and 556264.3.peg.798) or 556264.3.peg.1305 or (556264.3.peg.165 and 556264.3.peg.167) or (556264.3.peg.1670 and 556264.3.peg.1673) or (556264.3.peg.2135 and 556264.3.peg.2138) or 556264.3.peg.665 or 556264.3.peg.999.
- ATP [cytosol] + Glycylproline [extracellular space] + H2O [cytosol] → ADP [cytosol] + Glycylproline [cytosol] + H+ [cytosol] + phosphate [cytosol]. Glycyl-L-proline transport via ABC system, encoded by (556264.3.peg.1134 and 556264.3.peg.1135 and 556264.3.peg.1136 and 556264.3.peg.1137 and 556264.3.peg.1139 and 556264.3.peg.798) or 556264.3.peg.1305 or (556264.3.peg.165 and 556264.3.peg.167) or (556264.3.peg.1670 and 556264.3.peg.1673) or (556264.3.peg.2135 and 556264.3.peg.2138) or 556264.3.peg.665 or 556264.3.peg.999.
- ATP [cytosol] + Glycyl-L-tyrosine [extracellular space] + H2O [cytosol] → ADP [cytosol] + Glycyl-L-tyrosine [cytosol] + H+ [cytosol] + phosphate [cytosol]. Glycyl-L-tyrosine transport via ABC system, encoded by (556264.3.peg.1134 and 556264.3.peg.1135 and 556264.3.peg.1136 and 556264.3.peg.1137 and 556264.3.peg.1139 and 556264.3.peg.798) or 556264.3.peg.1305 or (556264.3.peg.165 and 556264.3.peg.167) or (556264.3.peg.1670 and 556264.3.peg.1673) or (556264.3.peg.2135 and 556264.3.peg.2138) or 556264.3.peg.665 or 556264.3.peg.999.
- Glycine [extracellular space] + Sodium [extracellular space] ⇌ Glycine [cytosol] + Sodium [cytosol]. glycine reversible transport via sodium symport, encoded by (556264.3.peg.1741 and 556264.3.peg.1742) or 556264.3.peg.1957 or 556264.3.peg.24.
- H2O [extracellular space] ⇌ H2O [cytosol]. H2O Transport via Diffusion, no gene assigned.
- Hydrogen sulfide [extracellular space] ⇌ Hydrogen sulfide [cytosol]. h2s transport (diffusion), no gene assigned.
- Hexadecanoate (n-C16:0) [extracellular space] ⇌ Hexadecanoate (n-C16:0) [cytosol]. Fatty Acid Transport via Diffusion, no gene assigned.
- ATP [cytosol] + H2O [cytosol] + Hg2+ [cytosol] → ADP [cytosol] + H+ [cytosol] + Hg2+ [extracellular space] + phosphate [cytosol]. Mercury (Hg+2) ABC transporter, encoded by 556264.3.peg.1553 or 556264.3.peg.1838.
- H+ [extracellular space] + L-histidine [extracellular space] ⇌ H+ [cytosol] + L-histidine [cytosol]. L-histidine reversible transport via proton symport, no gene assigned.
- Hypoxanthine [extracellular space] ⇌ Hypoxanthine [cytosol]. Hypoxanthine Transport, encoded by 556264.3.peg.767.
- ATP [cytosol] + H2O [cytosol] + L-isoleucine [extracellular space] → ADP [cytosol] + H+ [cytosol] + L-isoleucine [cytosol] + phosphate [cytosol]. L-isoleucine transport via ABC system, encoded by 556264.3.peg.241 and 556264.3.peg.242 and 556264.3.peg.243 and 556264.3.peg.244 and 556264.3.peg.245.
- H+ [extracellular space] + L-isoleucine [extracellular space] ⇌ H+ [cytosol] + L-isoleucine [cytosol]. L-isoleucine reversible transport via proton symport, encoded by 556264.3.peg.1236 or 556264.3.peg.216 or 556264.3.peg.2180.
- H+ [extracellular space] + Indole [extracellular space] ⇌ H+ [cytosol] + Indole [cytosol]. Indole transport via proton symport, reversible, no gene assigned.
- H+ [extracellular space] + potassium [cytosol] ⇌ H+ [cytosol] + potassium [extracellular space]. potassium proton antiporter, encoded by 556264.3.peg.1833 or (556264.3.peg.1915 and 556264.3.peg.1916) or (556264.3.peg.801 and 556264.3.peg.802).
- ATP [cytosol] + H2O [cytosol] + L-leucine [extracellular space] → ADP [cytosol] + H+ [cytosol] + L-leucine [cytosol] + phosphate [cytosol]. L-leucine transport via ABC system, encoded by 556264.3.peg.241 and 556264.3.peg.242 and 556264.3.peg.243 and 556264.3.peg.244 and 556264.3.peg.245.
- H+ [extracellular space] + L-leucine [extracellular space] ⇌ H+ [cytosol] + L-leucine [cytosol]. L-leucine reversible transport via proton symport, encoded by 556264.3.peg.1236 or 556264.3.peg.216 or 556264.3.peg.2180.
- ATP [cytosol] + H2O [cytosol] + L-methionyl-L-alanine [extracellular space] → ADP [cytosol] + H+ [cytosol] + L-methionyl-L-alanine [cytosol] + phosphate [cytosol]. L-methionyl-L-alanine transport via ABC system, encoded by (556264.3.peg.1134 and 556264.3.peg.1135 and 556264.3.peg.1136 and 556264.3.peg.1137 and 556264.3.peg.1139 and 556264.3.peg.798) or 556264.3.peg.1305 or (556264.3.peg.165 and 556264.3.peg.167) or (556264.3.peg.1670 and 556264.3.peg.1673) or (556264.3.peg.2135 and 556264.3.peg.2138) or 556264.3.peg.665 or 556264.3.peg.999.
- ATP [cytosol] + H2O [cytosol] + D-Methionine [extracellular space] → ADP [cytosol] + H+ [cytosol] + D-Methionine [cytosol] + phosphate [cytosol]. D-methionine transport via ABC system, encoded by 556264.3.peg.68 and 556264.3.peg.69.
- ATP [cytosol] + H2O [cytosol] + L-Methionine Sulfoxide [extracellular space] → ADP [cytosol] + H+ [cytosol] + L-Methionine Sulfoxide [cytosol] + phosphate [cytosol]. L-methionine S-oxide transport via ABC system, encoded by 556264.3.peg.68 and 556264.3.peg.69.
- L-Methionine Sulfoxide + Reduced thioredoxin ⇌ H2O + L-methionine + Oxidized thioredoxin in the cytosol. L-methionine-S-oxide reductase, reversible, encoded by 556264.3.peg.1417 or 556264.3.peg.651.
- ATP [cytosol] + H2O [cytosol] + L-methionine-R-sulfoxide [extracellular space] → ADP [cytosol] + H+ [cytosol] + L-methionine-R-sulfoxide [cytosol] + phosphate [cytosol]. L-methionine R-oxide transport via ABC system, encoded by 556264.3.peg.68 and 556264.3.peg.69.
- ATP [cytosol] + H2O [cytosol] + L-methionine [extracellular space] → ADP [cytosol] + H+ [cytosol] + L-methionine [cytosol] + phosphate [cytosol]. L-methionine transport via ABC system, encoded by 556264.3.peg.68 and 556264.3.peg.69.
- ATP [cytosol] + H2O [cytosol] + Mn2+ [extracellular space] → ADP [cytosol] + H+ [cytosol] + Mn2+ [cytosol] + phosphate [cytosol]. manganese transport via ABC system (EC 3.6.3.35), encoded by 556264.3.peg.79 and 556264.3.peg.81 and 556264.3.peg.82.
- H+ [cytosol] + Nicotinate [cytosol] ⇌ H+ [extracellular space] + Nicotinate [extracellular space]. Nicotinic acid transport by proton symport reversible, no gene assigned.
- H+ [extracellular space] + Sodium [cytosol] ⇌ H+ [cytosol] + Sodium [extracellular space]. Sodium Proton Antiporter (H:Na Is 1:1), encoded by (556264.3.peg.2259 and 556264.3.peg.2260) or 556264.3.peg.531 or 556264.3.peg.61.
- Ammonium [extracellular space] ⇌ Ammonium [cytosol]. Transport of Ammonium ion, no gene assigned.
- O2 [extracellular space] ⇌ O2 [cytosol]. O2 Transport (Diffusion), no gene assigned.
- octadecanoate (n-C18:0) [extracellular space] ⇌ octadecanoate (n-C18:0) [cytosol]. Fatty Acid Transport via Diffusion, no gene assigned.
- ATP [cytosol] + H2O [cytosol] + Lead [cytosol] → ADP [cytosol] + H+ [cytosol] + Lead [extracellular space] + phosphate [cytosol]. Lead (Pb+2) ABC transporter, encoded by 556264.3.peg.1553 or 556264.3.peg.1838.
- H+ [extracellular space] + L-phenylalanine [extracellular space] ⇌ H+ [cytosol] + L-phenylalanine [cytosol]. L-phenylalanine reversible transport via proton symport, no gene assigned.
- 3 Sodium [extracellular space] + phosphate [extracellular space] ⇌ 3 Sodium [cytosol] + phosphate [cytosol]. Phosphate Transport In/Out via Three Na+ Symporter, encoded by 556264.3.peg.2162.
- Sodium [extracellular space] + (R)-Pantothenate [extracellular space] → Sodium [cytosol] + (R)-Pantothenate [cytosol]. Pantothenate sodium symporter, encoded by 556264.3.peg.1556 and 556264.3.peg.2010.
- H+ [cytosol] + propionate [cytosol] ⇌ H+ [extracellular space] + propionate [extracellular space]. Propionate transport via proton symport reversible, no gene assigned.
- Sodium [extracellular space] + L-proline [extracellular space] ⇌ Sodium [cytosol] + L-proline [cytosol]. proline transporter, encoded by 556264.3.peg.1605.
- ATP [cytosol] + H2O [cytosol] + Putrescine [extracellular space] → ADP [cytosol] + H+ [cytosol] + phosphate [cytosol] + Putrescine [cytosol]. Putrescine-ABC transport (EC 3.6.3.31), encoded by 556264.3.peg.1642 and 556264.3.peg.1643 and 556264.3.peg.1644 and 556264.3.peg.1695 and 556264.3.peg.2125 and 556264.3.peg.28.
- H+ [extracellular space] + L-serine [extracellular space] ⇌ H+ [cytosol] + L-serine [cytosol]. L-serine reversible transport via proton symport, no gene assigned.
- H+ [extracellular space] + sulfate [extracellular space] ⇌ H+ [cytosol] + sulfate [cytosol]. sulfate transport in via proton symport, no gene assigned.
- ATP [cytosol] + H2O [cytosol] + Spermidine [extracellular space] → ADP [cytosol] + H+ [cytosol] + phosphate [cytosol] + Spermidine [cytosol]. spermidine transport via ABC system (EC 3.6.3.31), encoded by 556264.3.peg.1642 and 556264.3.peg.1643 and 556264.3.peg.1644 and 556264.3.peg.1695 and 556264.3.peg.2125 and 556264.3.peg.28.
- H+ [extracellular space] + Succinate [extracellular space] ⇌ H+ [cytosol] + Succinate [cytosol]. succinate transport via proton symport, no gene assigned.
- H+ [extracellular space] + L-threonine [extracellular space] ⇌ H+ [cytosol] + L-threonine [cytosol]. L-threonine reversible transport via proton symport, no gene assigned.
- H+ [extracellular space] + L-tryptophan [extracellular space] ⇌ H+ [cytosol] + L-tryptophan [cytosol]. L-tryptophan reversible transport via proton symport, no gene assigned.
- tetradecanoate (n-C14:0) [extracellular space] ⇌ tetradecanoate (n-C14:0) [cytosol]. Tetradecanoate (Transport), no gene assigned.
- H+ [extracellular space] + L-tyrosine [extracellular space] ⇌ H+ [cytosol] + L-tyrosine [cytosol]. L-tyrosine reversible transport via proton symport, no gene assigned.
- H+ [extracellular space] + uracil [extracellular space] ⇌ H+ [cytosol] + uracil [cytosol]. uracil transport in via proton symport reversible, encoded by 556264.3.peg.227.
- Urea [extracellular space] ⇌ Urea [cytosol]. Urea Transport via Facilitate Diffusion, no gene assigned.
- ATP [cytosol] + H2O [cytosol] + L-valine [extracellular space] → ADP [cytosol] + H+ [cytosol] + phosphate [cytosol] + L-valine [cytosol]. L-valine transport via ABC system, encoded by 556264.3.peg.241 and 556264.3.peg.242 and 556264.3.peg.243 and 556264.3.peg.244 and 556264.3.peg.245.
- H+ [extracellular space] + L-valine [extracellular space] ⇌ H+ [cytosol] + L-valine [cytosol]. L-valine reversible transport via proton symport, encoded by 556264.3.peg.1236 or 556264.3.peg.216 or 556264.3.peg.2180.
- ATP [cytosol] + H2O [cytosol] + Zinc [extracellular space] → ADP [cytosol] + H+ [cytosol] + phosphate [cytosol] + Zinc [cytosol]. zinc transport via ABC system (EC 3.6.3.5), no gene assigned.
- L-glutamate(1-) [extracellular space] + Sodium [extracellular space] → L-glutamate(1-) [cytosol] + Sodium [cytosol]. Major Facilitator (Mfs) Tcdb:2.A.18.6.3, no gene assigned.
- Chloride [extracellular space] ⇌ Chloride [cytosol]. Major Facilitator(MFS) TCDB:2.A.1.14.6, no gene assigned.
- ATP [cytosol] + Cu2+ [extracellular space] + H2O [cytosol] → ADP [cytosol] + Cu2+ [cytosol] + H+ [cytosol] + phosphate [cytosol]. Copper transport via ABC system (EC 3.6.3.4), encoded by 556264.3.peg.1553 or 556264.3.peg.1838.
- ATP [cytosol] + Cu2+ [cytosol] + H2O [cytosol] → ADP [cytosol] + Cu2+ [extracellular space] + H+ [cytosol] + phosphate [cytosol]. Copper export via ATPase (EC 3.6.3, 3.6.3.4), encoded by 556264.3.peg.1553 or 556264.3.peg.1838.
- H+ [extracellular space] + L-lysinium(1+) [extracellular space] ⇌ H+ [cytosol] + L-lysinium(1+) [cytosol]. L-lysine reversible transport via proton symport, no gene assigned.
- H+ [extracellular space] + L-lysinium(1+) [cytosol] → H+ [cytosol] + L-lysinium(1+) [extracellular space]. L-lysine transport out via proton antiport (cytoplasm to extracellular), encoded by 556264.3.peg.1376 and 556264.3.peg.1377.
- ATP [cytosol] + H2O [cytosol] + magnesium [extracellular space] → ADP [cytosol] + H+ [cytosol] + magnesium [cytosol] + phosphate [cytosol]. magnesium transport via ABC system (EC 3.6.3.2), no gene assigned.
- magnesium [cytosol] ⇌ magnesium [extracellular space]. magnesium transport in/out via permease (no H+), encoded by 556264.3.peg.1093 and 556264.3.peg.1737.
- ATP [cytosol] + H2O [cytosol] + D-ribose [cytosol] → ADP [cytosol] + H+ [cytosol] + phosphate [cytosol] + D-ribose [extracellular space]. D-ribose transport out via ABC system, encoded by 556264.3.peg.504.
- ATP [cytosol] + H2O [cytosol] + D-ribose [extracellular space] → ADP [cytosol] + H+ [cytosol] + phosphate [cytosol] + D-ribose [cytosol]. D-ribose transport via ABC system (EC 3.6.3.17), encoded by 556264.3.peg.504.

Genes: 556264.3.peg.533, 556264.3.peg.1019, 556264.3.peg.1646, 556264.3.peg.1647, 556264.3.peg.1657, 556264.3.peg.1134, 556264.3.peg.1135, 556264.3.peg.1136, 556264.3.peg.1137, 556264.3.peg.1139, 556264.3.peg.798, 556264.3.peg.1305, 556264.3.peg.165, 556264.3.peg.167, 556264.3.peg.1670, 556264.3.peg.1673, 556264.3.peg.2135, 556264.3.peg.2138, 556264.3.peg.665, 556264.3.peg.999, 556264.3.peg.2172, 556264.3.peg.1553, 556264.3.peg.1838, 556264.3.peg.1737, 556264.3.peg.1582, 556264.3.peg.1583, 556264.3.peg.504, 556264.3.peg.1182, 556264.3.peg.1973, 556264.3.peg.2129, 556264.3.peg.2131, 556264.3.peg.494, 556264.3.peg.151, 556264.3.peg.152, 556264.3.peg.153, 556264.3.peg.479, 556264.3.peg.790, 556264.3.peg.2098, 556264.3.peg.233, 556264.3.peg.559, 556264.3.peg.1741, 556264.3.peg.1742, 556264.3.peg.1957, 556264.3.peg.24, 556264.3.peg.767, 556264.3.peg.241, 556264.3.peg.242, 556264.3.peg.243, 556264.3.peg.244, 556264.3.peg.245, 556264.3.peg.1236, 556264.3.peg.216, 556264.3.peg.2180, 556264.3.peg.1833, 556264.3.peg.1915, 556264.3.peg.1916, 556264.3.peg.801, 556264.3.peg.802, 556264.3.peg.1376, 556264.3.peg.1377, 556264.3.peg.68, 556264.3.peg.69, 556264.3.peg.1417, 556264.3.peg.651, 556264.3.peg.1093, 556264.3.peg.79, 556264.3.peg.81, 556264.3.peg.82, 556264.3.peg.2259, 556264.3.peg.2260, 556264.3.peg.531, 556264.3.peg.61, 556264.3.peg.2162, 556264.3.peg.1556, 556264.3.peg.2010, 556264.3.peg.1605, 556264.3.peg.1642, 556264.3.peg.1643, 556264.3.peg.1644, 556264.3.peg.1695, 556264.3.peg.2125, 556264.3.peg.28, 556264.3.peg.227, 556264.3.peg.1206, 556264.3.peg.294, 556264.3.peg.477

Subsystem: Transport, extracellular